Riboflavin metabolism in Citrobacter rodentium (strain ICC168)
Subsystem of Path2Models BMID000000140746, a genome-scale metabolic model of Citrobacter rodentium (strain ICC168). It holds 13 reactions and 18 genes.
The model assigns no subsystems; reactions are grouped by the KEGG pathway of their KEGG reaction, so a group may be only a fragment of its pathway. Arrows are two-way because the pipeline did not curate directions.

reaction | equation | compartment | EC | gene rule | PMID
ATP:FMN adenylyltransferase | H(+) + ATP + flavin mononucleotide ⇌ diphosphate(3-) + FAD | intracellular | 2.7.7.2 | ROD_00221 or MetaCyc_GJIG_27_MONOMER | -
GTP 7,8-8,9-dihydrolase (diphosphate-forming) | 3 H2O + GTP ⇌ 2 H(+) + diphosphate(3-) + formate + 2,5-diamino-4-hydroxy-6-(5-phosphonatoribosylamino)pyrimidine(3-) | intracellular | 3.5.4.25 | ROD_17231 or MetaCyc_GJIG_1738_MONOMER | -
2,5-Diamino-6-hydroxy-4-(5-phosphoribosylamino)-pyrimidine 2-aminohydrolase | H(+) + H2O + 2,5-diamino-4-hydroxy-6-(5-phosphonatoribosylamino)pyrimidine(3-) ⇌ NH4(+) + 5-amino-6-(5-phospho-D-ribosylamino)uracil | intracellular | 3.5.4.26 | ROD_04631 or MetaCyc_GJIG_476_MONOMER | -
5-amino-6-(5-phosphoribitylamino)uracil:NADP+ 1'-oxidoreductase | H(+) + 5-amino-6-(5-phospho-D-ribosylamino)uracil + NADPH ⇌ 5-amino-6-(5-phospho-D-ribitylamino)uracil + NADP(+) | intracellular | 1.1.1.193 | ROD_04631 or MetaCyc_GJIG_476_MONOMER | -
R07280 | 5-amino-6-(D-ribitylamino)uracil + phosphate ⇌ 5-amino-6-(5-phospho-D-ribitylamino)uracil + H2O | intracellular | 3.1.3.- | - | -
FMNH2:NADP+ oxidoreductase | 2 H(+) + flavin mononucleotide + NADPH ⇌ FMNH2 + NADP(+) | intracellular | 1.5.1.-, 1.5.1.29, 1.5.1.38, 1.5.1.39 | ROD_10061 or ROD_39121 or MetaCyc_GJIG_3952_MONOMER or MetaCyc_GJIG_4071_MONOMER or MetaCyc_GJIG_1032_MONOMER | -
FMNH2:NAD+ oxidoreductase | 2 H(+) + NADH(2-) + flavin mononucleotide ⇌ FMNH2 + NAD(+) | intracellular | 1.5.1.-, 1.5.1.29, 1.5.1.39, 1.5.1.41, 1.5.1.42 | ROD_39121 or ROD_10061 | -
D-ribulose 5-phosphate formate-lyase (L-3,4-dihydroxybutan-2-one 4-phosphate-forming) | H(+) + 1-deoxy-L-glycero-tetrulose 4-phosphate + formate ⇌ D-ribulose 5-phosphate(2-) | intracellular | 4.1.99.12 | ROD_35901 or MetaCyc_GJIG_3612_MONOMER | -
riboflavin-5-phosphate phosphohydrolase (acid optimum) | H2O + flavin mononucleotide ⇌ riboflavin + phosphate | intracellular | 3.1.3.-, 3.1.3.2 | ROD_36361 | -
ATP:riboflavin 5'-phosphotransferase | H(+) + flavin mononucleotide + ADP ⇌ riboflavin + ATP | intracellular | 2.7.1.26 | ROD_00221 or MetaCyc_GJIG_27_MONOMER | -
6,7-Dimethyl-8-(1-D-ribityl)lumazine:6,7-dimethyl-8-(1-D-ribityl)lumazine 2,3-butanediyltransferase | H(+) + riboflavin + 5-amino-6-(D-ribitylamino)uracil ⇌ H(+) + 2 6,7-dimethyl-8-(1-D-ribityl)lumazine | intracellular | 2.5.1.9 | ROD_14071 or MetaCyc_GJIG_477_MONOMER or MetaCyc_GJIG_1425_MONOMER | -
5-amino-6-(D-ribitylamino)uracil butanedionetransferase | H(+) + 6,7-dimethyl-8-(1-D-ribityl)lumazine + 2 H2O + phosphate ⇌ H(+) + 1-deoxy-L-glycero-tetrulose 4-phosphate + 5-amino-6-(D-ribitylamino)uracil | intracellular | 2.5.1.78, 2.5.1.9 | ROD_04641 or MetaCyc_GJIG_477_MONOMER | -
CTP:riboflavin 5'-phosphotransferase | H(+) + CDP + flavin mononucleotide ⇌ riboflavin + CTP(3-) | intracellular | 2.7.1.161 | ROD_00221 | -